Riboflavin metabolism in Bifidobacteriaceae bacterium NR002
Subsystem of 2676754.3 (emmamglass/bacterialvaginosis_interactions), a genome-scale metabolic model of Bifidobacteriaceae bacterium NR002. It holds 4 reactions and 3 genes.
The model file names no subsystems; reactions are grouped by the subsystem or pathway that their identifiers have in BiGG, VMH, KEGG or MetaCyc, so a group may be only a fragment of its pathway.
Identifiers like sbr:SY1_23010 are KEGG genes, often of other species, which seem to stand in for this genome's matching genes.

- Riboflavin + ATP <=> FMN + ADP in the cytosol. ATP:riboflavin 5'-phosphotransferase (EC 2.7.1.26), encoded by sbr:SY1_23010 or gva:HMPREF0424_0288.
- ATP + FMN => FAD + PPi in the cytosol. ATP:FMN adenylyltransferase (EC 2.7.7.2), encoded by sbr:SY1_23010 or gva:HMPREF0424_0288.
- 5-Amino-6--5-phosphoribitylaminouracil + H2O => 4--1-D-Ribitylamino-5-aminouracil + Phosphate in the cytosol. 5-amino-6-(5-phosphoribitylamino)uracil phosphatase (EC 3.1.3.-, 3.1.3.104), encoded by lbw:C3V36_08805.
- FAD + H2O => FMN + AMP + 2 H+ in the cytosol. FAD nucleotidohydrolase (EC 3.6.1.18, 3.6.1.9), no gene assigned.